Roseibacterium-elongatum (paromita98/RECONSTRUCTION-OF-GENOME-SCALE-METABOLIC-MODEL): beta-alanine degradation I
Organism: Roseicyclus elongatus
4 reactions and 5 genes.

1. beta-alanine:2-oxoglutarate aminotransferase, EC 2.6.1.120
   2-Oxoglutarate + beta-Alanine <=> L-Glutamate + 3-Oxopropanoate  (cytosol)
   Genes: NZ_CP004372_1_1271743_1270451 or NZ_CP004372_1_199032_200390 or NZ_CP004372_1_3240665_3239406 or NZ_CP004372_1_404969_406249

2. 3-Oxopropanoate:NAD+ oxidoreductase (decarboxylating, CoA-acetylating), EC 1.2.1.18
   NAD + CoA + 3-Oxopropanoate => CO2 + NADH + Acetyl-CoA  (cytosol)
   Genes: NZ_CP004372_1_2980606_2982090

3. 3-Oxopropanoate:NADP+ oxidoreductase (decarboxylating, CoA-acetylating), EC 1.2.1.18
   NADP + CoA + 3-Oxopropanoate => CO2 + NADPH + Acetyl-CoA  (cytosol)
   Genes: NZ_CP004372_1_2980606_2982090

4. 3-oxopropanoate:NADP+ oxidoreductase (CoA-malonylating), EC 1.2.1.18
   NADP + CoA + 3-Oxopropanoate <=> H+ + NADPH + Malonyl-CoA  (cytosol)
   Genes: NZ_CP004372_1_2980606_2982090